Nostoc-punctiforme (paromita98/RECONSTRUCTION-OF-GENOME-SCALE-METABOLIC-MODEL): glyphosate degradation III
Organism: Nostoc punctiforme
6 reactions and 1 gene.

1. diphosphate phosphohydrolase, EC 3.6.1.1
   H2O + PPi -> 2 Phosphate + H+  (cytosol)
   Genes: NC_010628_1_3180407_3180910
   KEGG R00004; MetaNetX MNXR100808

2. Triphosphate phosphohydrolase, EC 3.6.1.1
   H2O + Triphosphate -> PPi + Phosphate + H+  (cytosol)
   Genes: NC_010628_1_3180407_3180910
   KEGG R00138; MetaNetX MNXR103069

3. AMP:diphosphate phospho-D-ribosyltransferase, EC 2.4.2.7
   PRPP + Adenine -> PPi + H+ + AMP  (cytosol)
   KEGG R00190; MetaNetX MNXR95482

4. GMP:diphosphate 5-phospho-alpha-D-ribosyltransferase, EC 2.4.2.7
   PRPP + Guanine -> PPi + H+ + GMP  (cytosol)
   KEGG R01229; MetaNetX MNXR100409

5. 1-(5'-Phosphoribosyl)-5-amino-4-imidazolecarboxamide:pyrophosphate phosphoribosyltransferase, EC 2.4.2.7
   PRPP + 5-Amino-4-imidazolecarboxyamide -> PPi + H+ + AICAR  (cytosol)
   KEGG R04378; MetaNetX MNXR95483

6. adenine phosphoribosyltransferase, EC 2.4.2.7
   PPi + H+ + AICAR <-> PRPP + C04051  (cytosol)
   KEGG R04378; MetaNetX MNXR95483